Path2Models BMID000000141421: Sulfur metabolism
Organism: Bacillus cereus (strain ATCC 10987)
10 reactions and 9 genes.
The model assigns no subsystems; reactions are grouped by the KEGG pathway of their KEGG reaction, so a group may be only a fragment of its pathway. Arrows are two-way because the pipeline did not curate directions.

- acetate + L-cysteine zwitterion <=> O-acetyl-L-serine zwitterion + hydrogen sulfide in the intracellular. O3-acetyl-L-serine:hydrogen-sulfide 2-amino-2-carboxyethyltransferase (EC 2.5.1.47, 2.5.1.49, 2.5.1.65, 4.2.99.8), encoded by BCE_0066 or BCE_1919 or BCE_4455.
- CoA + O-acetyl-L-serine zwitterion <=> acetyl-CoA(4-) + L-serine in the intracellular. acetyl-CoA:L-serine O-acetyltransferase (EC 2.3.1.30), encoded by BCE_0088.
- O-succinyl-L-homoserinate(1-) + hydrogen sulfide <=> homocysteine zwitterion + succinate(2-) in the intracellular. O4-succinyl-L-homoserine:hydrogen sulfide S-(3-amino-3-carboxypropyl)transferase (EC 2.5.1.-, 2.5.1.48, 4.2.99.9), encoded by BCE_4336.
- CoA + O-succinyl-L-homoserinate(1-) <=> L-homoserine zwitterion + succinyl-CoA(5-) in the intracellular. Succinyl-CoA:L-homoserine O-succinyltransferase (EC 2.3.1.46), encoded by BCE_5534.
- H(+) + thioredoxin disulfide + adenosine 3',5'-bisphosphate + HSO(3)(-) <=> thioredoxin + 3'-phosphoadenosine-5'-phosphosulfate in the intracellular. adenosine 3',5'-bisphosphate,sulfite:oxidized-thioredoxin oxidoreductase (3'-phosphoadenosine-5'-phosphosulfate -forming) (EC 1.8.4.8), encoded by BCE_1544.
- H(+) + 3'-phosphoadenosine-5'-phosphosulfate + ADP <=> adenosine 5'-phosphosulfate + ATP in the intracellular. ATP:adenylylsulfate 3'-phosphotransferase (EC 2.7.1.25), encoded by BCE_1546.
- H(+) + ATP + sulfate <=> diphosphate(3-) + adenosine 5'-phosphosulfate in the intracellular. ATP:sulfate adenylyltransferase (EC 2.7.7.4), encoded by BCE_1545.
- H2O + 3'-phosphoadenosine-5'-phosphosulfate <=> adenosine 5'-phosphosulfate + phosphate in the intracellular. 3'-Phospho-5'-adenylyl sulfate 3'-phosphohydrolase (EC 3.1.3.7), encoded by BCE_1546.
- H(+) + sulfate + ADP <=> adenosine 5'-phosphosulfate + phosphate in the intracellular. ADP:sulfate adenylyltransferase (EC 2.7.7.5), encoded by BCE_1545.
- H2O + adenosine 5'-phosphosulfate <=> 2 H(+) + AMP + sulfate in the intracellular. Adenylylsulfate sulfohydrolase (EC 3.6.2.1), encoded by BCE_1545.